Cardiolipin Biosynthesis CL(8:0/11:0/i-15:0/21:0) (SMP0304765)

Organism: Mus musculus
Category: Metabolite Pathway / Metabolic

Description
Cardiolipin (CL) is an important component of the inner mitochondrial membrane where it constitutes about 20% of the total lipid composition. It is essential for the optimal function of numerous enzymes that are involved in mitochondrial energy metabolism (Wikipedia). Cardiolipin biosynthesis occurs mainly in the mitochondria, but there also exists an alternative synthesis route for CDP-diacylglycerol that takes place in the endoplasmic reticulum. This second route may supplement this pathway. All membrane-localized enzymes are coloured dark green in the image. First, dihydroxyacetone phosphate (or glycerone phosphate) from glycolysis is used by the cytosolic enzyme glycerol-3-phosphate dehydrogenase [NAD(+)] to synthesize sn-glycerol 3-phosphate. Second, the mitochondrial outer membrane enzyme glycerol-3-phosphate acyltransferase esterifies an acyl-group to the sn-1 position of sn-glycerol 3-phosphate to form 1-acyl-sn-glycerol 3-phosphate (lysophosphatidic acid or LPA). Third, the enzyme 1-acyl-sn-glycerol-3-phosphate acyltransferase converts LPA into phosphatidic acid (PA or 1,2-diacyl-sn-glycerol 3-phosphate) by esterifying an acyl-group to the sn-2 position of the glycerol backbone. PA is then transferred to the inner mitochondrial membrane to continue cardiolipin synthesis. Fourth, magnesium-dependent phosphatidate cytidylyltransferase catalyzes the conversion of PA into CDP-diacylglycerol. Fifth, CDP-diacylglycerol--glycerol-3-phosphate 3-phosphatidyltransferase synthesizes phosphatidylglycerophosphate (PGP). Sixth, phosphatidylglycerophosphatase and protein-tyrosine phosphatase dephosphorylates PGP to form phosphatidylglycerol (PG). Last, cardiolipin synthase catalyzes the synthesis of cardiolipin by transferring a phosphatidyl group from a second CDP-diacylglycerol to PG. It requires a divalent metal cation cofactor.

References
PMID 3027100, PMID 3755721, PMID 3015943, PMID 1721057, PMID 16682971, PMID 16141072